A KEGG organism pathway
Organism: Citrobacter tructae (Prokaryotes > Bacteria > Enterobacteria > Citrobacter)
Derived from the reference map by orthology, which does not show that the pathway is active here.
Only part of this genome's gene assignments is listed here. (part 2 of 3)

Reaction sequence 14
2. alpha-Isopropylmalate <=> (2R,3S)-3-Isopropylmalate. alpha-Isopropylmalate <=> 2-Isopropylmaleate + H2O (R03968, EC 4.2.1.33). Catalysed by 3-isopropylmalate/(R)-2-methylmalate dehydratase large subunit: leuC (E4Z61_13220); 3-isopropylmalate/(R)-2-methylmalate dehydratase small subunit: leuD (E4Z61_13225). Then: (2R,3S)-3-Isopropylmalate <=> 2-Isopropylmaleate + H2O (R04001, EC 4.2.1.33). Catalysed by 3-isopropylmalate/(R)-2-methylmalate dehydratase large subunit: leuC; 3-isopropylmalate/(R)-2-methylmalate dehydratase small subunit: leuD.
3. (2R,3S)-3-Isopropylmalate => 4-Methyl-2-oxopentanoate. (2R,3S)-3-Isopropylmalate + NAD+ <=> (2S)-2-Isopropyl-3-oxosuccinate + NADH + H+ (R04426, EC 1.1.1.85). Catalysed by 3-isopropylmalate dehydrogenase: leuB (E4Z61_13215). Then: 4-Methyl-2-oxopentanoate + CO2 <=> (2S)-2-Isopropyl-3-oxosuccinate (R01652). Non-enzymatic.

Reaction sequence 15
1. Chorismate <=> Prephenate (R01715, EC 5.4.99.5). Catalysed by chorismate mutase / prephenate dehydratase: pheA (E4Z61_22815); chorismate mutase / prephenate dehydrogenase: tyrA (E4Z61_22810).
2. Prephenate <=> Phenylpyruvate. Prephenate <=> Phenylpyruvate + H2O + CO2 (R01373, EC 4.2.1.51). Catalysed by chorismate mutase / prephenate dehydratase: pheA.
3. Phenylpyruvate <=> L-Phenylalanine. L-Phenylalanine + 2-Oxoglutarate <=> Phenylpyruvate + L-Glutamate (R00694, EC 2.6.1.1, 2.6.1.57, 2.6.1.9). Catalysed by aspartate aminotransferase: E4Z61_09135; histidinol-phosphate aminotransferase: hisC; aromatic-amino-acid transaminase: E4Z61_15350.

Reaction sequence 16
1. L-Serine <=> O-Acetyl-L-serine. L-Serine + Acetyl-CoA <=> O-Acetyl-L-serine + CoA (R00586, EC 2.3.1.30). Catalysed by serine O-acetyltransferase: cysE (E4Z61_17675).
2. O-Acetyl-L-serine + Hydrogen sulfide <=> L-Cysteine. O-Acetyl-L-serine + Hydrogen sulfide <=> L-Cysteine + Acetate (R00897, EC 2.5.1.47). Catalysed by cysteine synthase: E4Z61_11330, cysK (E4Z61_23665).

Reaction sequence 17 (genes listed for only part of it)
1. Dimethylallyl diphosphate + Isopentenyl diphosphate <=> Geranyl diphosphate. Dimethylallyl diphosphate + Isopentenyl diphosphate <=> Diphosphate + Geranyl diphosphate (R01658, EC 2.5.1.1). Catalysed by farnesyl diphosphate synthase: ispA (E4Z61_11475).
2. Geranyl diphosphate + Isopentenyl diphosphate <=> trans,trans-Farnesyl diphosphate. Geranyl diphosphate + Isopentenyl diphosphate <=> Diphosphate + trans,trans-Farnesyl diphosphate (R02003, EC 2.5.1.10). Catalysed by farnesyl diphosphate synthase: ispA.
3. trans,trans-Farnesyl diphosphate + Isopentenyl diphosphate <=> Geranylgeranyl diphosphate. Reaction R02061.

Reaction sequence 18 (genes listed for only part of it)
1. L-Aspartate <=> 4-Phospho-L-aspartate. Reaction R00480 (lysC, thrA, E4Z61_16010), as in step 1 of reaction sequence 12.
2. 4-Phospho-L-aspartate <=> L-Aspartate 4-semialdehyde. Reaction R02291 (asd), as in step 2 of reaction sequence 12.
3. L-Aspartate 4-semialdehyde <=> (2S,4S)-4-Hydroxy-2,3,4,5-tetrahydrodipicolinate. L-Aspartate 4-semialdehyde + Pyruvate <=> (2S,4S)-4-Hydroxy-2,3,4,5-tetrahydrodipicolinate + H2O (R10147, EC 4.3.3.7). Catalysed by 4-hydroxy-tetrahydrodipicolinate synthase: dapA (E4Z61_23395).
4. (2S,4S)-4-Hydroxy-2,3,4,5-tetrahydrodipicolinate <=> 2,3,4,5-Tetrahydrodipicolinate. 2,3,4,5-Tetrahydrodipicolinate + NAD+ + H2O <=> (2S,4S)-4-Hydroxy-2,3,4,5-tetrahydrodipicolinate + NADH + H+ (R04198, EC 1.17.1.8). Catalysed by 4-hydroxy-tetrahydrodipicolinate reductase: dapB (E4Z61_13430). Alternatively: 2,3,4,5-Tetrahydrodipicolinate + NADP+ + H2O <=> (2S,4S)-4-Hydroxy-2,3,4,5-tetrahydrodipicolinate + NADPH + H+ (R04199, EC 1.17.1.8). Catalysed by 4-hydroxy-tetrahydrodipicolinate reductase: dapB.
5. 2,3,4,5-Tetrahydrodipicolinate <=> LL-2,6-Diaminoheptanedioate. Reaction R07613.
6. LL-2,6-Diaminoheptanedioate <=> meso-2,6-Diaminoheptanedioate (R02735, EC 5.1.1.7). Catalysed by diaminopimelate epimerase: dapF (E4Z61_16650).
7. meso-2,6-Diaminoheptanedioate <=> L-Lysine. meso-2,6-Diaminoheptanedioate <=> L-Lysine + CO2 (R00451, EC 4.1.1.20). Catalysed by diaminopimelate decarboxylase: lysA (E4Z61_21270).

Reaction sequence 19 (genes listed for only part of it)
1. Ammonia <=> L-Glutamine. ATP + L-Glutamate + Ammonia <=> ADP + Orthophosphate + L-Glutamine (R00253, EC 6.3.1.2). Catalysed by glutamine synthetase: E4Z61_16370.
2. L-Glutamine <=> Carbamoyl phosphate. 2 ATP + L-Glutamine + HCO3- + H2O <=> 2 ADP + Orthophosphate + L-Glutamate + Carbamoyl phosphate (R00575, EC 6.3.5.5). Catalysed by carbamoyl-phosphate synthase large subunit: carB (E4Z61_13420); carbamoyl-phosphate synthase small subunit: carA (E4Z61_13425).
3. Carbamoyl phosphate <=> L-Citrulline. Carbamoyl phosphate + L-Ornithine <=> Orthophosphate + L-Citrulline (R01398, EC 2.1.3.3). Catalysed by ornithine carbamoyltransferase: argF (E4Z61_14145), argF (E4Z61_14165).
4. L-Citrulline <=> N-(L-Arginino)succinate. ATP + L-Citrulline + L-Aspartate <=> AMP + Diphosphate + N-(L-Arginino)succinate (R01954, EC 6.3.4.5). Catalysed by argininosuccinate synthase: argG (E4Z61_19675).
5. N-(L-Arginino)succinate <=> L-Arginine. N-(L-Arginino)succinate <=> Fumarate + L-Arginine (R01086, EC 4.3.2.1). Catalysed by argininosuccinate lyase: argH (E4Z61_15910).
6. L-Arginine <=> CO2 + Ammonia. Reaction R13308.

Reaction sequence 20 (genes listed for only part of it)
1. D-Glucose 1-phosphate <=> ADP-glucose. ATP + D-Glucose 1-phosphate <=> Diphosphate + ADP-glucose (R00948, EC 2.7.7.27). Catalysed by glucose-1-phosphate adenylyltransferase: glgC (E4Z61_18500).
2. ADP-glucose <=> Amylose. ADP-glucose + Amylose <=> ADP + Amylose (R02421, EC 2.4.1.21). Catalysed by starch synthase: glgA (E4Z61_18505).
3. Amylose <=> Starch (R02110, EC 2.4.1.18). Catalysed by 1,4-alpha-glucan branching enzyme: glgB (E4Z61_18490).
4. Starch <=> Maltodextrin. Reaction R11261.
5. Maltodextrin <=> 1-alpha-D-[(1->4)-alpha-D-Glucosyl](n-1)-alpha-D-glucopyranoside. Reaction R01824.
6. 1-alpha-D-[(1->4)-alpha-D-Glucosyl](n-1)-alpha-D-glucopyranoside <=> alpha,alpha-Trehalose. Reaction R11256.

Reaction sequence 21 (genes listed for only part of it)
1. D-Glucose 1-phosphate <=> dTDP-glucose. dTTP + D-Glucose 1-phosphate <=> Diphosphate + dTDP-glucose (R02328, EC 2.7.7.24). Catalysed by glucose-1-phosphate thymidylyltransferase: rfbA (E4Z61_02560).
2. dTDP-glucose <=> dTDP-4-oxo-6-deoxy-D-glucose. dTDP-glucose <=> dTDP-4-oxo-6-deoxy-D-glucose + H2O (R06513, EC 4.2.1.46). Catalysed by dTDP-glucose 4,6-dehydratase: rfbB (E4Z61_02555).
3. dTDP-4-oxo-6-deoxy-D-glucose <=> dTDP-4-dehydro-beta-L-rhamnose. Reaction R06514.
4. dTDP-4-dehydro-beta-L-rhamnose <=> dTDP-L-rhamnose. Reaction R02777.

Further reactions
  3-Oxo-OPC8-CoA <=> OPC6-CoA. OPC6-CoA + Acetyl-CoA <=> CoA + 3-Oxo-OPC8-CoA (R07891, EC 2.3.1.16). Catalysed by acetyl-CoA acyltransferase: fadI (E4Z61_00720), fadA (E4Z61_16500).
  3-Oxo-OPC6-CoA <=> OPC4-CoA. OPC4-CoA + Acetyl-CoA <=> CoA + 3-Oxo-OPC6-CoA (R07895, EC 2.3.1.16). Catalysed by acetyl-CoA acyltransferase: fadI, fadA.
  3-Oxo-OPC4-CoA <=> (+)-7-Isojasmonic acid CoA. (+)-7-Isojasmonic acid CoA + Acetyl-CoA <=> CoA + 3-Oxo-OPC4-CoA (R07899, EC 2.3.1.16). Catalysed by acetyl-CoA acyltransferase: fadI, fadA.
  Acetyl-CoA <=> Acetoacetyl-CoA. 2 Acetyl-CoA <=> CoA + Acetoacetyl-CoA (R00238, EC 2.3.1.16, 2.3.1.9). Catalysed by acetyl-CoA C-acetyltransferase: E4Z61_01555, E4Z61_05095, E4Z61_21240; acetyl-CoA acyltransferase: fadI, fadA.
  trans-Anhydromevalonate 5-phosphate <=> Isopentenyl phosphate. trans-Anhydromevalonate 5-phosphate <=> Isopentenyl phosphate + CO2 (R12895, EC 4.1.1.126). Catalysed by flavin prenyltransferase: E4Z61_01205.
  2-Phosphoglycolate <=> Glycolate. 2-Phosphoglycolate + H2O <=> Glycolate + Orthophosphate (R01334, EC 3.1.3.18). Catalysed by phosphoglycolate phosphatase: E4Z61_18700.
  Glycine <=> L-Serine. 5,10-Methylenetetrahydrofolate + Glycine + H2O <=> Tetrahydrofolate + L-Serine (R00945, EC 2.1.2.1). Catalysed by glycine hydroxymethyltransferase: E4Z61_23070.
  Hydroxypyruvate <=> D-Glycerate. D-Glycerate + NAD+ <=> Hydroxypyruvate + NADH + H+ (R01388, EC 1.1.1.81). Catalysed by glyoxylate/hydroxypyruvate/2-ketogluconate reductase: ghrB (E4Z61_17940); glyoxylate/hydroxypyruvate reductase: ghrA (E4Z61_08580).
  Hydroxypyruvate <=> D-Glycerate. D-Glycerate + NADP+ <=> Hydroxypyruvate + NADPH + H+ (R01392, EC 1.1.1.79, 1.1.1.81). Catalysed by glyoxylate/hydroxypyruvate/2-ketogluconate reductase: ghrB; glyoxylate/hydroxypyruvate reductase: ghrA.
  Glycine <=> Ammonia. Glycine + Tetrahydrofolate + NAD+ <=> 5,10-Methylenetetrahydrofolate + Ammonia + CO2 + NADH + H+ (R01221, EC 1.4.1.27). Catalysed by glycine cleavage system P protein (glycine dehydrogenase): gcvP (E4Z61_21050); dihydrolipoyl dehydrogenase: lpdA (E4Z61_13005); glycine cleavage system T protein (aminomethyltransferase): gcvT (E4Z61_21040); glycine cleavage system H protein: gcvH (E4Z61_21045).
  3,4-Dihydroxy-L-phenylalanine <=> 4,5-seco-Dopa. 3,4-Dihydroxy-L-phenylalanine + Oxygen <=> 4,5-seco-Dopa (R08836, EC 1.13.11.-). Catalysed by 4,5-DOPA dioxygenase extradiol: ygiD (E4Z61_20480).
  D-Fructose 6-phosphate <=> D-Mannose 6-phosphate. D-Mannose 6-phosphate <=> D-Fructose 6-phosphate (R00772, EC 5.3.1.8). Catalysed by mannose-6-phosphate isomerase: manA (E4Z61_04620).
  D-Mannose 6-phosphate <=> D-Mannose 1-phosphate (R01818, EC 5.4.2.8). Catalysed by phosphomannomutase: cpsG (E4Z61_02520), E4Z61_02620.
  D-Mannose 1-phosphate <=> GDP-mannose. GTP + D-Mannose 1-phosphate <=> Diphosphate + GDP-mannose (R00885, EC 2.7.7.13). Catalysed by mannose-1-phosphate guanylyltransferase: cpsB (E4Z61_02515), E4Z61_02610.
  Anthraniloyl-CoA <=> 2-Methylquinolin-4-ol. Anthraniloyl-CoA + 2 Malonyl-CoA <=> 2-Methylquinolin-4-ol + 3 CO2 + 3 CoA (R12049, EC 2.3.1.-). Catalysed by acyl carrier protein: acpP (E4Z61_08275).
  Indoleglycerol phosphate <=> Indole. Indoleglycerol phosphate <=> Indole + D-Glyceraldehyde 3-phosphate (R02340, EC 4.2.1.20). Catalysed by tryptophan synthase alpha chain: trpA; tryptophan synthase beta chain: trpB.
  L-Methionine <=> S-Adenosyl-L-methionine. Orthophosphate + Diphosphate + S-Adenosyl-L-methionine <=> ATP + L-Methionine + H2O (R00177, EC 2.5.1.6). Catalysed by S-adenosylmethionine synthetase: metK (E4Z61_20865).
  Prephenate <=> L-Arogenate. Oxaloacetate + L-Arogenate <=> L-Aspartate + Prephenate (R01731, EC 2.6.1.57). Catalysed by aromatic-amino-acid transaminase: E4Z61_15350.
  L-Arogenate <=> L-Phenylalanine. L-Arogenate <=> L-Phenylalanine + H2O + CO2 (R00691, EC 4.2.1.51). Catalysed by chorismate mutase / prephenate dehydratase: pheA.
  L-Lysine <=> Cadaverine. L-Lysine <=> Cadaverine + CO2 (R00462, EC 4.1.1.18). Catalysed by lysine decarboxylase: ldcC (E4Z61_12635).
  L-Glutamate + L-Cysteine => gamma-L-Glutamyl-L-cysteine. ATP + L-Glutamate + L-Cysteine <=> ADP + Orthophosphate + gamma-L-Glutamyl-L-cysteine (R00894, EC 6.3.2.2). Catalysed by glutamate---cysteine ligase: gshA (E4Z61_22085).
  trans,trans-Farnesyl diphosphate <=> di-trans,poly-cis-Undecaprenyl diphosphate. trans,trans-Farnesyl diphosphate + 8 Isopentenyl diphosphate <=> di-trans,poly-cis-Undecaprenyl diphosphate + 8 Diphosphate (R06447, EC 2.5.1.31). Catalysed by undecaprenyl diphosphate synthase: ispU (E4Z61_12695).
  trans,trans-Farnesyl diphosphate <=> all-trans-Octaprenyl diphosphate. trans,trans-Farnesyl diphosphate + 5 Isopentenyl diphosphate <=> all-trans-Octaprenyl diphosphate + 5 Diphosphate (R09248, EC 2.5.1.90). Catalysed by octaprenyl-diphosphate synthase: ispB (E4Z61_19590).
  Acyl-carrier protein + Malonyl-CoA <=> Malonyl-[acyl-carrier protein]. Malonyl-CoA + Acyl-carrier protein <=> CoA + Malonyl-[acyl-carrier protein] (R01626, EC 2.3.1.39). Catalysed by [acyl-carrier-protein] S-malonyltransferase: fabD (E4Z61_08285).
  Acetyl-CoA <=> Malonyl-CoA. ATP + Acetyl-CoA + HCO3- <=> ADP + Orthophosphate + Malonyl-CoA (R00742, EC 6.4.1.2). Catalysed by acetyl-CoA carboxylase, biotin carboxylase subunit: accC (E4Z61_19275); acetyl-CoA carboxylase carboxyl transferase subunit alpha: accA (E4Z61_12640); acetyl-CoA carboxylase carboxyl transferase subunit beta: accD (E4Z61_00810); acetyl-CoA carboxylase biotin carboxyl carrier protein: accB (E4Z61_19280).
  Acetate <=> Acetyl-CoA. ATP + Acetate + CoA <=> AMP + Diphosphate + Acetyl-CoA (R00235, EC 6.2.1.1). Catalysed by acetyl-CoA synthetase: acs (E4Z61_15255).
  Propanoyl-CoA + Acetyl-CoA <=> 2-Methylacetoacetyl-CoA. Propanoyl-CoA + Acetyl-CoA <=> CoA + 2-Methylacetoacetyl-CoA (R00927, EC 2.3.1.16). Catalysed by acetyl-CoA acyltransferase: fadI, fadA.
  cis-beta-D-Glucosyl-2-hydroxycinnamate <=> cis-2-Hydroxycinnamate. cis-beta-D-Glucosyl-2-hydroxycinnamate + H2O <=> cis-2-Hydroxycinnamate + D-Glucose (R04998, EC 3.2.1.21). Catalysed by beta-glucosidase: bglX (E4Z61_02065).
  Acetaldehyde <=> Acetate. Acetaldehyde + NADP+ + H2O <=> Acetate + NADPH + H+ (R00711, EC 1.2.1.-). Catalysed by aldehyde dehydrogenase: E4Z61_17770.
  Malonyl-CoA <=> Dodecanoyl-[acyl-carrier protein]. Malonyl-CoA + Acetyl-CoA <=> Dodecanoyl-[acyl-carrier protein] (R11671). Catalysed by 3-oxoacyl-[acyl-carrier protein] reductase: fabG (E4Z61_08280), E4Z61_09685; enoyl-[acyl-carrier protein] reductase I: fabI (E4Z61_05960); [acyl-carrier-protein] S-malonyltransferase: fabD.
  L-Aspartate <=> Oxaloacetate. L-Aspartate + 2-Oxoglutarate <=> Oxaloacetate + L-Glutamate (R00355, EC 2.6.1.1). Catalysed by aspartate aminotransferase: E4Z61_09135.
  Oxaloacetate <=> Phosphoenolpyruvate. ATP + Oxaloacetate <=> ADP + Phosphoenolpyruvate + CO2 (R00341, EC 4.1.1.49). Catalysed by phosphoenolpyruvate carboxykinase (ATP): pckA (E4Z61_18605).
  Phosphoenolpyruvate + Glycerone <=> Pyruvate + Glycerone phosphate (R01012, EC 2.7.1.121). Catalysed by phosphoenolpyruvate---glycerone phosphotransferase subunit DhaK: dhaK (E4Z61_06930).
  Pyruvate <=> Phosphoenolpyruvate. ATP + Pyruvate + H2O <=> AMP + Phosphoenolpyruvate + Orthophosphate (R00199, EC 2.7.9.2). Catalysed by pyruvate, water dikinase: ppsA (E4Z61_03935).
  Pyruvate <=> Phosphoenolpyruvate. ATP + Pyruvate <=> ADP + Phosphoenolpyruvate (R00200, EC 2.7.1.40). Catalysed by pyruvate kinase: pykF (E4Z61_04080), pyk (E4Z61_07670).
  Pyruvate <=> Acetyl-CoA. Pyruvate + CoA + NAD+ <=> Acetyl-CoA + CO2 + NADH + H+ (R00209, EC 1.2.1.104). Catalysed by pyruvate dehydrogenase E1 component: aceE (E4Z61_13015); dihydrolipoyl dehydrogenase: lpdA; pyruvate dehydrogenase E2 component (dihydrolipoyllysine-residue acetyltransferase): aceF (E4Z61_13010).
  Pyruvate <=> Acetyl-CoA. 2 Reduced ferredoxin + Acetyl-CoA + CO2 + 2 H+ <=> 2 Oxidized ferredoxin + Pyruvate + CoA (R01196, EC 1.2.7.1). Catalysed by pyruvate-ferredoxin/flavodoxin oxidoreductase: nifJ (E4Z61_05670).
  4-Coumarate <=> 4-Hydroxystyrene. 4-Coumarate <=> 4-Hydroxystyrene + CO2 (R02952, EC 4.1.1.102). Catalysed by flavin prenyltransferase: E4Z61_01205.
  Sinapyl alcohol <=> Syringyl lignin (R03919, EC 1.11.1.21). Catalysed by catalase-peroxidase: katG (E4Z61_15985).
  L-Tyrosine <=> 3-(4-Hydroxyphenyl)pyruvate. L-Tyrosine + 2-Oxoglutarate <=> 3-(4-Hydroxyphenyl)pyruvate + L-Glutamate (R00734, EC 2.6.1.1, 2.6.1.57, 2.6.1.9). Catalysed by aspartate aminotransferase: E4Z61_09135; histidinol-phosphate aminotransferase: hisC; aromatic-amino-acid transaminase: E4Z61_15350.
  Coniferyl alcohol <=> Guaiacyl lignin (R02596, EC 1.11.1.21). Catalysed by catalase-peroxidase: katG.
  4-Coumaryl alcohol <=> p-Hydroxyphenyl lignin (R04007, EC 1.11.1.21). Catalysed by catalase-peroxidase: katG.
  Dimethylallyl diphosphate <=> tRNA containing 6-isopentenyladenosine. Dimethylallyl diphosphate + tRNA adenine <=> Diphosphate + tRNA containing 6-isopentenyladenosine (R01122, EC 2.5.1.75). Catalysed by tRNA dimethylallyltransferase: miaA (E4Z61_14700).
  Dimethylallyl diphosphate <=> 1-Hydroxy-2-methyl-2-butenyl 4-diphosphate. Dimethylallyl diphosphate + 2 Oxidized ferredoxin + H2O <=> 1-Hydroxy-2-methyl-2-butenyl 4-diphosphate + 2 Reduced ferredoxin + 2 H+ (R08210, EC 1.17.7.4). Catalysed by 4-hydroxy-3-methylbut-2-en-1-yl diphosphate reductase: ispH.
  Menaquinone <=> Menaquinol. Menaquinone + H+ + NADH <=> Menaquinol + NAD+ (R02964, EC 1.6.5.2). Catalysed by NAD(P)H dehydrogenase (quinone): wrbA (E4Z61_08635); NAD(P)H dehydrogenase (quinone): E4Z61_14455.
  Isochorismate <=> (2S,3S)-2,3-Dihydro-2,3-dihydroxybenzoate. Isochorismate + H2O <=> (2S,3S)-2,3-Dihydro-2,3-dihydroxybenzoate + Pyruvate (R03037, EC 3.3.2.1). Catalysed by bifunctional isochorismate lyase / aryl carrier protein: E4Z61_10615.
  (2S,3S)-2,3-Dihydro-2,3-dihydroxybenzoate <=> 2,3-Dihydroxybenzoate. (2S,3S)-2,3-Dihydro-2,3-dihydroxybenzoate + NAD+ <=> 2,3-Dihydroxybenzoate + NADH + H+ (R01505, EC 1.3.1.28). Catalysed by 2,3-dihydro-2,3-dihydroxybenzoate dehydrogenase: dhbA (E4Z61_10610).
  2,3-Dihydroxybenzoate <=> Enterochelin. 6 ATP + 3 2,3-Dihydroxybenzoate + 3 L-Serine <=> Enterochelin + 6 AMP + 6 Diphosphate (R07644, EC 6.3.2.14). Catalysed by bifunctional isochorismate lyase / aryl carrier protein: E4Z61_10615; enterobactin synthetase component D / holo-[acyl-carrier protein] synthase: entD (E4Z61_10680); 2,3-dihydroxybenzoate---[aryl-carrier protein] ligase: entE (E4Z61_10620); L-serine---[L-seryl-carrier protein] ligase: entF (E4Z61_10660).
  Phylloquinol <=> Phylloquinone. Phylloquinone + NADH + H+ <=> Phylloquinol + NAD+ (R03816, EC 1.6.5.2). Catalysed by NAD(P)H dehydrogenase (quinone): wrbA; NAD(P)H dehydrogenase (quinone): E4Z61_14455.
  L-Valine <=> 3-Methyl-2-oxobutanoic acid. L-Valine + Pyruvate <=> 3-Methyl-2-oxobutanoic acid + L-Alanine (R01215, EC 2.6.1.66). Catalysed by valine--pyruvate aminotransferase: avtA (E4Z61_17845); alanine-synthesizing transaminase: E4Z61_01310.
  L-Histidine <=> Histamine. L-Histidine <=> Histamine + CO2 (R01167, EC 4.1.1.22). Catalysed by histidine decarboxylase: E4Z61_19945.
  2-Oxoglutarate <=> Succinyl-CoA. 2-Oxoglutarate + CoA + NAD+ <=> Succinyl-CoA + CO2 + NADH + H+ (R08549, EC 1.2.1.105). Catalysed by 2-oxoglutarate dehydrogenase E1 component: sucA (E4Z61_10030); dihydrolipoyl dehydrogenase: lpdA; 2-oxoglutarate dehydrogenase E2 component (dihydrolipoamide succinyltransferase): odhB (E4Z61_10025).
  L-Glutamate <=> 2-Oxoglutarate. 2 L-Glutamate + NADP+ <=> L-Glutamine + 2-Oxoglutarate + NADPH + H+ (R00114, EC 1.4.1.13). Catalysed by glutamate synthase (NADPH) large chain: gltB (E4Z61_19470); glutamate synthase (NADPH) small chain: E4Z61_19465.
  L-Glutamate <=> L-Glutamyl 5-phosphate. ATP + L-Glutamate <=> ADP + L-Glutamyl 5-phosphate (R00239, EC 2.7.2.11). Catalysed by glutamate 5-kinase: proB (E4Z61_12155).
  L-Glutamate <=> N-Acetyl-L-glutamate. Acetyl-CoA + L-Glutamate <=> CoA + N-Acetyl-L-glutamate (R00259, EC 2.3.1.1). Catalysed by amino-acid N-acetyltransferase: E4Z61_21380.
  N-Acetyl-L-glutamate <=> N-Acetyl-L-glutamate 5-phosphate. ATP + N-Acetyl-L-glutamate <=> ADP + N-Acetyl-L-glutamate 5-phosphate (R02649, EC 2.7.2.8). Catalysed by acetylglutamate kinase: argB (E4Z61_15915).
  Uroporphyrinogen I <=> Coproporphyrinogen I. Uroporphyrinogen I <=> Coproporphyrinogen I + 4 CO2 (R04972, EC 4.1.1.37). Catalysed by uroporphyrinogen decarboxylase: hemE.
  Heme <=> Heme O. Heme + H2O + trans,trans-Farnesyl diphosphate <=> Heme O + Diphosphate (R07411, EC 2.5.1.141). Catalysed by heme o synthase: cyoE (E4Z61_11435).
  3-Phospho-D-glycerate <=> 3-Phospho-D-glyceroyl phosphate. ATP + 3-Phospho-D-glycerate <=> ADP + 3-Phospho-D-glyceroyl phosphate (R01512, EC 2.7.2.3). Catalysed by phosphoglycerate kinase: E4Z61_20940.
  3-Phospho-D-glycerate <=> 3-Phosphonooxypyruvate. 3-Phospho-D-glycerate + NAD+ <=> 3-Phosphonooxypyruvate + NADH + H+ (R01513, EC 1.1.1.95). Catalysed by D-3-phosphoglycerate dehydrogenase / 2-oxoglutarate reductase: serA (E4Z61_21000).
  L-Serine <=> Pyruvate. L-Serine <=> Pyruvate + Ammonia (R00220, EC 4.3.1.17, 4.3.1.19). Catalysed by L-serine dehydratase: sdaA (E4Z61_07125), tdcG (E4Z61_19995), E4Z61_21505; threonine dehydratase: ilvA (E4Z61_16810), tdcB (E4Z61_19970).
  L-Serine <=> O-Phospho-L-serine. O-Phospho-L-serine + H2O <=> L-Serine + Orthophosphate (R00582, EC 3.1.3.3). Catalysed by phosphoserine phosphatase: E4Z61_13630.
  O-Phospho-L-serine <=> 3-Phosphonooxypyruvate. O-Phospho-L-serine + 2-Oxoglutarate <=> 3-Phosphonooxypyruvate + L-Glutamate (R04173, EC 2.6.1.52). Catalysed by phosphoserine aminotransferase: serC (E4Z61_09240).
  L-Cystathionine <=> L-Homocysteine. L-Cystathionine + H2O <=> L-Homocysteine + Ammonia + Pyruvate (R01286, EC 4.4.1.13). Catalysed by cysteine-S-conjugate beta-lyase: metC (E4Z61_13875), metC (E4Z61_20610); cysteine-S-conjugate beta-lyase: E4Z61_04600, E4Z61_08720, E4Z61_22395.
  L-Homocysteine <=> L-Methionine. 5-Methyltetrahydrofolate + L-Homocysteine <=> Tetrahydrofolate + L-Methionine (R00946, EC 2.1.1.13). Catalysed by 5-methyltetrahydrofolate--homocysteine methyltransferase: metH (E4Z61_15610).
  2-(2'-Methylthio)ethylmalic acid <=> 3-(2'-Methylthio)ethylmalic acid (R08620, EC 4.2.1.170). Catalysed by 3-isopropylmalate/(R)-2-methylmalate dehydratase large subunit: leuC.
  2-Oxo-5-methylthiopentanoic acid <=> Homomethionine. 2-Oxo-5-methylthiopentanoic acid + L-Amino acid <=> Homomethionine + 2-Oxo acid (R08622, EC 2.6.1.-). Catalysed by branched-chain amino acid aminotransferase: E4Z61_16820.
  L-Homocysteine <=> L-Methionine. 5-Methyltetrahydropteroyltri-L-glutamate + L-Homocysteine <=> Tetrahydropteroyltri-L-glutamate + L-Methionine (R04405, EC 2.1.1.14). Catalysed by 5-methyltetrahydropteroyltriglutamate--homocysteine methyltransferase: metE (E4Z61_16570).
  L-Homocysteine <=> L-Methionine. S-Methyl-L-methionine + L-Homocysteine <=> 2 L-Methionine (R11063, EC 2.1.1.10). Catalysed by homocysteine S-methyltransferase: mmuM (E4Z61_11820).
  D-Glycerate <=> 2-Phospho-D-glycerate. D-Glycerate + ATP <=> 2-Phospho-D-glycerate + ADP (R08572, EC 2.7.1.165). Catalysed by glycerate 2-kinase: garK (E4Z61_19930), E4Z61_21570.
  2-Phospho-D-glycerate <=> Phosphoenolpyruvate. 2-Phospho-D-glycerate <=> Phosphoenolpyruvate + H2O (R00658, EC 4.2.1.11). Catalysed by enolase 1/2/3: E4Z61_21600.
  2-Phospho-D-glycerate <=> 3-Phospho-D-glycerate (R01518, EC 5.4.2.11, 5.4.2.12). Catalysed by 2,3-bisphosphoglycerate-dependent phosphoglycerate mutase: gpmA (E4Z61_09835); 2,3-bisphosphoglycerate-independent phosphoglycerate mutase: gpmM (E4Z61_17650); 2,3-bisphosphoglycerate-dependent phosphoglycerate mutase: gpmB (E4Z61_13595).
  Ammonia <=> Carbamoyl phosphate. ATP + Ammonia + HCO3- <=> ADP + Carbamoyl phosphate + H2O (R00150, EC 2.7.2.2). Catalysed by carbamate kinase: arcC (E4Z61_14160), E4Z61_21205.
  Ammonia <=> L-Glutamine. L-Glutamine + H2O <=> L-Glutamate + Ammonia (R00256, EC 3.5.1.2, 6.3.5.5). Catalysed by glutaminase: glsB (E4Z61_04915), glsA (E4Z61_09980); carbamoyl-phosphate synthase large subunit: carB; carbamoyl-phosphate synthase small subunit: carA.
  L-Proline <=> (S)-1-Pyrroline-5-carboxylate. L-Proline + NAD+ <=> (S)-1-Pyrroline-5-carboxylate + NADH + H+ (R01248, EC 1.5.1.2). Catalysed by pyrroline-5-carboxylate reductase: proC (E4Z61_11695).
  L-Proline <=> (S)-1-Pyrroline-5-carboxylate. L-Proline + NADP+ <=> (S)-1-Pyrroline-5-carboxylate + NADPH + H+ (R01251, EC 1.5.1.2). Catalysed by pyrroline-5-carboxylate reductase: proC.
  L-Proline <=> (S)-1-Pyrroline-5-carboxylate. L-Proline + Quinone <=> (S)-1-Pyrroline-5-carboxylate + Hydroquinone (R01253, EC 1.5.5.2). Catalysed by RHH-type transcriptional regulator, proline utilization regulon repressor / proline dehydrogenase / delta 1-pyrroline-5-carboxylate dehydrogenase: putA (E4Z61_08615).
  ATP + Glycerol <=> ADP + sn-Glycerol 3-phosphate (R00847, EC 2.7.1.30). Catalysed by glycerol kinase: glpK (E4Z61_16085), E4Z61_18220.
  Links Glycerol and Glycerone. Glycerol + NAD+ <=> Glycerone + NADH + H+ (R01034, EC 1.1.1.6). Catalysed by glycerol dehydrogenase: gldA (E4Z61_15980), E4Z61_20190.
  ATP + Glycerone <=> ADP + Glycerone phosphate (R01011, EC 2.7.1.29). Catalysed by glycerone kinase: dhaK (E4Z61_20185).
  Phosphatidate <=> CDP-diacylglycerol. CDP-diacylglycerol + H2O <=> CMP + Phosphatidate (R01797, EC 3.6.1.26). Catalysed by CDP-diacylglycerol pyrophosphatase: E4Z61_16125.
  CDP-diacylglycerol <=> Phosphatidylserine. CDP-diacylglycerol + L-Serine <=> CMP + Phosphatidylserine (R01800, EC 2.7.8.8). Catalysed by CDP-diacylglycerol---serine O-phosphatidyltransferase: pssA (E4Z61_22880).
  Phosphatidylserine <=> Phosphatidylethanolamine. Phosphatidylserine <=> Phosphatidylethanolamine + CO2 (R02055, EC 4.1.1.65). Catalysed by phosphatidylserine decarboxylase: psd (E4Z61_14755).
  Phosphatidate <=> CDP-diacylglycerol. CTP + Phosphatidate <=> Diphosphate + CDP-diacylglycerol (R01799, EC 2.7.7.41). Catalysed by phosphatidate cytidylyltransferase: E4Z61_05620, cdsA (E4Z61_12690).
  Phosphatidate <=> 1-Acyl-sn-glycerol 3-phosphate. Phosphatidate + CoA <=> 1-Acyl-sn-glycerol 3-phosphate + Acyl-CoA (R02241, EC 2.3.1.51). Catalysed by 1-acyl-sn-glycerol-3-phosphate acyltransferase: plsC (E4Z61_20560).
  1,2-Diacyl-sn-glycerol <=> Phosphatidate. ATP + 1,2-Diacyl-sn-glycerol <=> ADP + Phosphatidate (R02240, EC 2.7.1.107). Catalysed by diacylglycerol kinase (ATP): E4Z61_15430.
  Phosphatidylcholine <=> (9Z,12Z,15Z)-Octadecatrienoic acid. Phosphatidylcholine + H2O <=> 1-Acyl-sn-glycero-3-phosphocholine + (9Z,12Z,15Z)-Octadecatrienoic acid (R07859, EC 3.1.1.4). Catalysed by phospholipase A1/A2: pldA (E4Z61_16610).
  Phosphatidylcholine <=> (9Z,12Z,15Z)-Octadecatrienoic acid. Phosphatidylcholine + H2O <=> 2-Acyl-sn-glycero-3-phosphocholine + (9Z,12Z,15Z)-Octadecatrienoic acid (R07860, EC 3.1.1.32). Catalysed by phospholipase A1/A2: pldA.
  ADP <=> ATP. ATP + NDP <=> ADP + Nucleoside triphosphate (R00331, EC 2.7.4.6). Catalysed by nucleoside-diphosphate kinase: E4Z61_23245.
  L-Glutamate 5-semialdehyde <=> L-Glutamyl 5-phosphate. L-Glutamate 5-semialdehyde + Orthophosphate + NADP+ <=> L-Glutamyl 5-phosphate + NADPH + H+ (R03313, EC 1.2.1.41). Catalysed by glutamate-5-semialdehyde dehydrogenase: proA (E4Z61_12150).
  N-Acetyl-L-glutamate 5-semialdehyde <=> N-Acetyl-L-glutamate 5-phosphate. N-Acetyl-L-glutamate 5-semialdehyde + Orthophosphate + NADP+ <=> N-Acetyl-L-glutamate 5-phosphate + NADPH + H+ (R03443, EC 1.2.1.38). Catalysed by N-acetyl-gamma-glutamyl-phosphate reductase: argC (E4Z61_15920).
  L-Ornithine <=> Putrescine. L-Ornithine <=> Putrescine + CO2 (R00670, EC 4.1.1.17). Catalysed by ornithine decarboxylase: E4Z61_20750.

Name of this pathway: Biosynthesis of secondary metabolites - Citrobacter tructae
KEGG pathway citz01110
